Two-component system - Klebsiella pneumoniae subsp. pneumoniae MGH 78578 (serotype K52)
KEGG pathway kpn02020
Organism: Klebsiella pneumoniae subsp. pneumoniae MGH 78578 (serotype K52) (Prokaryotes > Bacteria > Enterobacteria > Klebsiella)
The steps and any description are KEGG's general ones. This genome's genes are matched to them by orthology.
Class: Environmental Information Processing > Signal transduction

Two-component signal transduction systems enable bacteria to sense, respond, and adapt to changes in their environment or in their intracellular state. Each two-component system consists of a sensor protein-histidine kinase (HK) and a response regulator (RR). In the prototypical two-component pathway, the sensor HK phosphorylates its own conserved His residue in response to a signal(s) in the environment. Subsequently, the phosphoryl group of HK is transferred onto a specific Asp residue on the RR. The activated RR can then effect changes in cellular physiology, often by regulating gene expression. Two-component pathways thus often enable cells to sense and respond to stimuli by inducing changes in transcription.

Interactions and regulation (reference wiring, genes placed by orthology):
- Orthophosphate is linked to phoR (relation type not given).
- phoR activates phoB by phosphorylation.
- phoB induces expression of phoA.
- Nitrate/Nitrite is linked to narX (relation type not given).
- narX activates narL by phosphorylation.
- narL represses expression of frdA, frdB, frdC and frdD.
- narL induces expression of narZ/narG, narY/narH, narW/narJ, narV/narI, fdnG, fdnH and fdnI.
- Magnesium cation is linked to phoQ (relation type not given).
- phoQ activates phoP by phosphorylation.
- phoP induces expression of phoC.
- Polymyxin B is linked to phoQ (relation type not given).
- Potassium cation is linked to envZ (relation type not given).
- envZ activates ompR by phosphorylation.
- ompR induces expression of ompC and ompF.
- D-Glucose 6-phosphate is linked to uhpC/KPN_00629 [uhpC] (relation type not given).
- uhpC/KPN_00629 [uhpC] activates uhpB.
- uhpB activates uhpA by phosphorylation.
- uhpA induces expression of uhpT.
- rstB activates rstA by phosphorylation.
- cpxA activates cpxR by phosphorylation.
- cpxR induces expression of degP and yqjB.
- yqjB activates envZ.
- creC activates creB by phosphorylation.
- D-Glucose is linked to the complex of rcsC + rcsF (relation type not given).
- The complex of rcsC + rcsF activates yojN by phosphorylation.
- yojN activates the complex of rcsA + rcsB by phosphorylation.
- sdiA activates uvrY.
- csrA induces expression of barA.
- barA activates uvrY by phosphorylation.
- Fe3+ is linked to KPN_00806 [basS] (relation type not given).
- KPN_00806 [basS] activates KPN_00807 [basR] by phosphorylation.
- KPN_00807 [basR] induces expression of yfbE.
- Copper is linked to silS/KPN_04741 [cusS] (relation type not given).
- silS/KPN_04741 [cusS] activates pcoR/silR/KPN_04740 [cusR] by phosphorylation.
- pcoR/silR/KPN_04740 [cusR] induces expression of silC/KPN_04739 [cusC], KPN_04738 [cusF]/KPN_pKPN3p05948 [cusF], silB/KPN_04737 [cusB] and KPN_04736 [cusA].
- baeS activates baeR by phosphorylation.
- baeR induces expression of yegB and acrD.
- baeR represses expression of yegM, yegN and yegO.
- evgS activates evgA by phosphorylation.
- L-Noradrenaline/L-Adrenaline activates ygiY.
- ygiY activates ygiX by phosphorylation.
- Potassium cation activates kdpD.
- kdpD activates kdpE by phosphorylation.
- kdpE induces expression of kdpA, kdpB and kdpC.
- Ubiquinone/Menaquinone/2-Demethylmenaquinone inhibits arcB.
- arcB activates arcA by phosphorylation.
- glnD activates glnB.
- glnB activates glnL.
- glnL activates glnG by phosphorylation.
- glnG induces expression of glnA.
- Zinc cation/Lead is linked to zraS (relation type not given).
- zraS activates zraR by phosphorylation.
- zraR induces expression of zraP.
- Nitrogen is linked to glnL (relation type not given).
- pgtC activates pgtB.
- pgtB activates pgtA by phosphorylation.
- pgtA induces expression of pgtP.
- L-Noradrenaline/L-Adrenaline is linked to ygiY (relation type not given).
- ygiY indirectly activates yfhK.
- yfhK activates the complex of yfhA + rpoN by phosphorylation.
- Citrate is linked to KPN_00029 [dpiB]/KPN_00054 [dpiB] (relation type not given).
- KPN_00029 [dpiB]/KPN_00054 [dpiB] activates KPN_00028 [dpiA]/KPN_00053 [dpiA] by phosphorylation.
- KPN_00028 [dpiA]/KPN_00053 [dpiA] induces expression of citC2, citD2, citE2, citF2, KPN_00056 [citX] and citG2.
- Fumarate is linked to dcuS (relation type not given).
- dcuS activates dcuR by phosphorylation.
- dcuR induces expression of dcuB.
- Pyruvate activates yehU.
- yehU activates yehT by phosphorylation.
- yehT induces expression of yjiY.
- Pyruvate activates ypdA.
- ypdA activates ypdB by phosphorylation.
- ypdB induces expression of yhjX/KPN_01750 [oxlT].

Genes:
- phoR (KPN_00341): positive and negative sensor protein for pho regulon [K07636; EC 2.7.13.3]
- phoB (KPN_00340): positive response regulator for pho regulon, sensor is PhoR (or CreC) [K07657]
- phoA (KPN_00327): alkaline phosphatase [K01077; EC 3.1.3.1]
- pstS (KPN_04133): high-affinity phosphate transport protein (ABC superfamily, peri_bind) [K02040]
- phoQ (KPN_01135): sensor protein PhoQ [K07637; EC 2.7.13.3]
- phoP (KPN_01136): response regulator in two-component regulatory system with PhoQ, regulates gene expression at low [K07660]
- phoC (KPN_01206): putative phosphoesterase, PA-phosphatase related [K09474; EC 3.1.3.2]
- envZ (KPN_03774): osmolarity sensor protein [K07638; EC 2.7.13.3]
- ompR (KPN_03775): osmolarity response regulator [K07659]
- ompC (KPN_02636): outer membrane pore protein 1b (Ib;c) [K09475]
- ompF (KPN_00956): outer membrane protein 1a [K09476]
- cpxA (KPN_04219): two-component sensor protein [K07640; EC 2.7.13.3]
- cpxR (KPN_04220): response regulator in two-component regulatory system with CpxA, regulates expression of stress-related genes (OmpR family) [K07662]
- yqjB (KPN_03524): hypothetical protein [K25864]
- rstB (KPN_01519): sensor histidine protein kinase (RstA regulator) [K07639; EC 2.7.13.3]
- rstA (KPN_01521): response regulator (activator) in two-component regulatory system with RstB (OmpR family) [K07661]
- degP (KPN_00176): periplasmic serine protease Do, heat shock protein [K04771; EC 3.4.21.107]
- creC (KPN_04854): catabolite repression sensor kinase for PhoB [K07641; EC 2.7.13.3]
- creB (KPN_04853): catabolic regulation response regulator [K07663]
- baeS (KPN_02530): sensor protein (for BaeR) [K07642; EC 2.7.13.3]
- baeR (KPN_02531): response regulator in two-component regulatory system with BaeS (OmpR family) [K07664]
- yegM (KPN_02526): membrane protein inolved in drug resistance [K07799]
- yegN (KPN_02527): multidrug transport protein (RND family) [K07788]
- yegO (KPN_02528): multidrug transport protein, outer membrane (RND family) [K07789]
- yegB (KPN_02529): multidrug transport protein (MFS family) [K18326]
- acrD (KPN_02803): aminoglycoside efflux pump [K18324]
- KPN_00806: sensor protein for basR [K07643; EC 2.7.13.3]
- KPN_00807: response regulator in two-component regulatory system with BasS (OmpR family) [K07771]
- yfbE (KPN_03847): putative aminotransferase [K07806; EC 2.6.1.87]
- KPN_04741: copper sensing two-component system sensor kinase [K07644; EC 2.7.13.3]
- silS (KPN_pKPN3p05951): probable sensor kinase (silver resistance) [K07644; EC 2.7.13.3]
- KPN_04740: response regulator in two-component regulatory system with CusS, regulation of copper resistance [K07665]
- pcoR (KPN_pKPN3p05937): transcriptional regulatory protein PcoR [K07665]
- silR (KPN_pKPN3p05950): probable transcriptional regulatory protein(silver resistance) [K07665]
- KPN_04739: outer membrane transport protein involved in copper (silver) tolerance [K07796]
- silC (KPN_pKPN3p05949): putative outer membrane protein SilC [K07796]
- KPN_04738: putative periplasmic copper-binding protein [K07810]
- KPN_pKPN3p05948: Hypothetical protein [K07810]
- KPN_04737: outer membrane transport protein involved in copper (silver) tolerance [K07798]
- silB (KPN_pKPN3p05947): putative membrane fusion protein SilB [K07798]
- KPN_04736: hypothetical protein [K07787]
- ygiY (KPN_03441): putative 2-component sensor protein [K07645; EC 2.7.13.3]
- ygiX (KPN_03440): putative 2-component transcriptional regulator [K07666]
- kdpD (KPN_00714): sensor for high-affinity potassium transport system [K07646; EC 2.7.13.3]
- kdpE (KPN_00713): regulator of kdp operon (transcriptional effector) [K07667]
- kdpA (KPN_00717): potassium-transporting ATPase subunit A [K01546]
- kdpB (KPN_00716): potassium-transporting ATPase subunit B [K01547; EC 7.2.2.6]
- kdpC (KPN_00715): potassium-transporting ATPase subunit C [K01548]
- arcB (KPN_03619): aerobic respiration sensor-response protein; histidine protein kinase/phosphatase, sensor for arcA [K07648; EC 2.7.13.3]
- arcA (KPN_04856): negative response regulator of genes in aerobic pathways, (sensors, ArcB and CpxA) [K07773]
- dnaA (KPN_04105): chromosomal replication initiation protein [K02313]
- fepA (KPN_00602): outer membrane porin, receptor for ferric enterobactin and colicins B and D [K19611]
- iroN (KPN_01244): TonB dependent outer membrane siderophore receptor protein [K19611]
- KPN_04448: outer membrane porin, receptor for ferric enterobactin and colicins B and D [K19611]
- KPN_00029: putative transcription regulator, histidine kinase for citrate [K07700; EC 2.7.13.3]
- KPN_00054: two-component sensor kinase [K07700; EC 2.7.13.3]
- KPN_00028: putative transcription regulator sensor for citrate [K07702]
- KPN_00053: two-component response regulator [K07702]
- citC2 (KPN_00034): putative citrate lyase synthetase (citrate (pro-3S)-lyase ligase [K01910; EC 6.2.1.22]
- citD2 (KPN_00035): putative citrate lyase acyl carrier protein (gamma chain) [K01646]
- citE2 (KPN_00036): putative citrate lyase beta chain (acyl lyase subunit) [K01644; EC 4.1.3.34]
- citF2 (KPN_00037): putativ bifunctional citrate lyase alpha chain/citrate-ACP transferase [K01643; EC 2.8.3.10]
- KPN_00056: phosphoribosyl-dephospho-CoA transferase [K05964; EC 2.7.7.61]
- citG2 (KPN_00038): putative modifier of citrate lyase protein [K05966; EC 2.4.2.52]
- dcuS (KPN_01551): sensor of fumarate two-component regulatory system [K07701; EC 2.7.13.3]
- dcuR (KPN_01550): response regulator in two-component regulatory system with DcuS, regulates anaerobic fumarate respiration [K07703]
- dcuB (KPN_04367): anaerobic C4-dicarboxylate transporter [K07792]
- sfcA (KPN_01847): NAD-linked malate dehydrogenase [K00027; EC 1.1.1.38]
- yehU (KPN_02563): putative 2-component sensor protein [K27882; EC 2.7.13.3]
- yehT (KPN_02562): putative response regulator in two-compoent regulatory system [K27883]
- yjiY (KPN_04776): carbon starvation protein [K23676]
- ypdA (KPN_02736): putative sensor protein [K27884; EC 2.7.13.3]
- ypdB (KPN_02737): putative 2-component transcriptional regulator [K27885]
- KPN_01750: putative permeases of the major facilitator superfamily [K08177]
- yhjX (KPN_03905): putative oxalate:formate antiporter (MFS family) [K08177]
- narX (KPN_02216): nitrate/nitrate sensor, histidine protein kinase [K07673; EC 2.7.13.3]
- narL (KPN_02217): pleiotrophic regulation of anaerobic respiration [K07684]
- narZ (KPN_01880): cryptic nitrate reductase 2 alpha subunit [K00370; EC 1.7.5.1, 1.7.99.-]
- narG (KPN_02214): nitrate reductase 1, alpha subunit [K00370; EC 1.7.5.1, 1.7.99.-]
- narY (KPN_01881): cryptic nitrate reductase 2 beta subunit [K00371; EC 1.7.5.1, 1.7.99.-]
- narH (KPN_02213): nitrate reductase 1, Fe-S (beta) subunit [K00371; EC 1.7.5.1, 1.7.99.-]
- narV (KPN_01883): cryptic nitrate reductase 2 gamma subunit [K00374; EC 1.7.5.1, 1.7.99.-]
- narI (KPN_02211): nitrate reductase 1, cytochrome b(NR), gamma subunit [K00374; EC 1.7.5.1, 1.7.99.-]
- narW (KPN_01882): cryptic nitrate reductase 2 delta subunit [K00373]
- narJ (KPN_02212): nitrate reductase 1, delta subunit, assembly function [K00373]
- fdnG (KPN_01867): hypothetical protein [K08348; EC 1.17.5.3]
- fdnH (KPN_01866): formate dehydrogenase-N, Fe-S beta subunit, nitrate-inducible [K08349]
- fdnI (KPN_01865): formate dehydrogenase-N, cytochrome B556(Fdn) gamma subunit, nitrate-inducible [K08350]
- frdA (KPN_04553): fumarate reductase [K00244; EC 1.3.5.1]
- frdB (KPN_04552): succinate dehydrogenase [K00245; EC 1.3.5.1]
- frdC (KPN_04551): fumarate reductase subunit C [K00246]
- frdD (KPN_04550): fumarate reductase subunit D [K00247]
- KPN_00629: hypothetical protein [K07783]
- uhpC (KPN_04070): glucose-6-phosphate-sensing membrane protein [K07783]
- uhpB (KPN_04071): sensor histidine protein kinase phosphorylates UhpA [K07675; EC 2.7.13.3]
- uhpA (KPN_04072): response regulator (activator) in two-component regulatory system wtih UhpB, regulates uhpT expression (LuxR/UhpA family) [K07686]
- uhpT (KPN_04069): hexose phosphate transport protein [K07784]
- rcsF (KPN_00210): regulator in colanic acid synthesis; interacts with RcsB [K06080]
- rcsC (KPN_02639): hybrid sensory histidine kinase in two-component regulatory system with RcsB [K07677; EC 2.7.13.3]
- yojN (KPN_02637): putative 2-component sensor protein [K07676; EC 2.7.13.3]
- rcsA (KPN_02421): positive regulator for ctr capsule biosynthesis, positive transcription factor [K07781]
- rcsB (KPN_02638): positive response regulator for colanic capsule biosynthesis, (sensor, RcsC) [K07687]
- barA (KPN_03128): hybrid sensory histidine kinase in two-component regulatory system with UvrY [K07678; EC 2.7.13.3]
- uvrY (KPN_02412): response regulator [K07689]
- sdiA (KPN_02414): transcriptional activator for cell division (LuxR/UhpA family) [K07782]
- csrA (KPN_03028): carbon storage regulator [K03563]
- evgS (KPN_03481): putative sensor protein EvgS1 [K07679; EC 2.7.13.3]
- evgA (KPN_03480): putative bacterial regulatory protein, LuxR [K07690]
- KPN_00276: putative fimbrial chaparone [K07346]
- KPN_01672: putative fimbrial chaperone [K07346]
- fim (KPN_02985): probable pilin chaperone [K07346]
- fim (KPN_02989): putative chaperone [K07346]
- fimC (KPN_03289): periplasmic chaperone [K07346]
- fim (KPN_03402): putative bacterial pili assembly chaperone [K07346]
- fim (KPN_03403): putative fimbrial chaperone [K07346]
- fim (KPN_03406): putative fimbrial chaperone [K07346]
- KPN_04472: putative chaperone [K07346]
- KPN_04541: periplasmic chaperone, required for type 1 fimbriae [K07346]
- stbC (KPN_00264): putative fimbriae; usher [K07347]
- KPN_00277: putativie fimbrial usher [K07347]
- KPN_00493: putative outer membrane protein [K07347]
- KPN_01671: putative fimbrial biogenesis outer membrane usher protein [K07347]
- fimD (KPN_02986): outer membrane protein; export and assembly of type 1 fimbriae [K07347]
- fimD (KPN_02988): putative export and assembly of type 1 fimbriae, usher [K07347]
- KPN_03277: putative fimbrial usher protein [K07347]
- fimD (KPN_03290): outer membrane protein; export and assembly of type 1 fimbriae [K07347]
- fim (KPN_03401): putative fimbrial biogenesis outer membrane usher protein [K07347]
- KPN_04473: putative outer membrane usher protein [K07347]
- KPN_04540: putative fimbrial biogenesis outer membrane usher protein [K07347]
- glnD (KPN_00180): PII uridylyl-transferase [K00990; EC 2.7.7.59]
- glnB (KPN_02878): nitrogen assimilation by glutamine synthetase (ATase) regulatory protein (P-II) [K04751]
- glnL (KPN_04177): histidine protein kinase sensor for GlnG regulator (nitrogen regulator II, NRII) [K07708; EC 2.7.13.3]
- glnG (KPN_04176): response regulator for gln (sensor glnL) (nitrogen regulator I, NRI) [K07712]
- glnA (KPN_04178): glutamine synthetase [K01915; EC 6.3.1.2]
- zraS (KPN_04385): sensor kinase of Zn/Pb responsive two-component regulatory system [K07709; EC 2.7.13.3]
- zraR (KPN_04386): response regulator in two-component reguatory system with ZraS, regulates zraP expression (EBP family) [K07713]
- zraP (KPN_04384): Zn-binding periplasmic protein [K07803]
- KPN_01693: putative acetyl-CoA acetyltransferase [K00626; EC 2.3.1.9]
- KPN_02055: beta-ketothiolase [K00626; EC 2.3.1.9]
- yqeF (KPN_03268): acetyl-CoA acetyltransferase [K00626; EC 2.3.1.9]
- pgtC (KPN_01723): Phosphoglycerate transport: protein for signal transmission [K08478]
- pgtB (KPN_01722): Phosphoglycerate transport: protein for signal transmission [K08475; EC 2.7.13.3]
- pgtA (KPN_01721): Phosphoglycerate transport: activator [K08476]
- pgtP (KPN_01724): Phosphoglycerate transport: transporter [K11382]
- dctA (KPN_03878): C4-dicarboxylate transport protein [K11103]
- rpoN (KPN_03612): DNA-directed RNA polymerase subunit N [K03092]
- yfhK (KPN_02881): putative 2-component sensor protein [K07711; EC 2.7.13.3]
- yfhA (KPN_02879): putative 2-component transcriptional regulator [K07715]
- gltL (KPN_00678): ATP-binding protein of glutamate/aspartate transport system [K10004; EC 7.4.2.1]
- gltK (KPN_00679): glutamate/aspartate transport protein (ABC superfamily, membrane) [K10002]
- gltJ (KPN_00680): glutamate/aspartate transport protein (ABC superfamily, membrane) [K10003]
- gltI (KPN_00681): glutamate/aspartate periplasmic binding protein [K10001]
- crp (KPN_03743): cyclic AMP receptor protein [K10914]
- yneH (KPN_01636): glutaminase [K01425; EC 3.5.1.2]
- cydA (KPN_00736): cytochrome d terminal oxidase, polypeptide subunit I [K00425; EC 7.1.1.7]
- KPN_01153: cytochrome oxidase bd-II, subunit I [K00425; EC 7.1.1.7]
- KPN_01930: cytochrome oxidase bd-II, subunit I [K00425; EC 7.1.1.7]
- cydB (KPN_00737): cytochrome d terminal oxidase polypeptide subunit II [K00426; EC 7.1.1.7]
- KPN_01154: cytochrome oxidase bd-II, subunit II [K00426; EC 7.1.1.7]
- KPN_01931: cytochrome d terminal oxidase polypeptide subunit II [K00426; EC 7.1.1.7]
- ribH (KPN_00738): riboflavin synthase subunit beta [K00424; EC 7.1.1.7]
- tolC (KPN_03449): outer membrane channel precursor protein [K12340]
- wza (KPN_02512): CPS export - outer membrane protein [K01991]
- wzb (KPN_02511): Protein tyrosine phosphatase [K25307; EC 3.1.3.48]
- wzc (KPN_02510): Tyrosine autokinase [K16692; EC 2.7.10.3]
- wecB (KPN_04286): UDP-N-acetylglucosamine 2-epimerase [K01791; EC 5.1.3.14]
- wecC (KPN_04287): UDP-N-acetyl-D-mannosaminuronate dehydrogenase [K02472; EC 1.1.1.336]
- ybhC (KPN_00791): putative pectinesterase [K01051; EC 3.1.1.11]

Compounds on the reference map, across all species:
Oxygen; Orthophosphate; Pyruvate; L-Glutamate; D-Glucose; Manganese; Oxaloacetate; Zinc cation; Succinate; L-Aspartate; L-Glutamine; Copper; Nitrite; D-Glucose 6-phosphate; Fumarate; (S)-Malate; Citrate; Acetoacetate; CO; Potassium cation; Nitrate; Hydrogen; Nickel; Magnesium cation; Ubiquinone; Nitric oxide; L-Noradrenaline; Nitrogen; L-Adrenaline; Menaquinone; L-Fucose; Trimethylamine N-oxide; Bacitracin; Tetrathionate; (3R)-3-Hydroxydodecanoyl-[acyl-carrier protein]; 2-Demethylmenaquinone; Fe-enterobactin; Vancomycin; Lead; Polymyxin B; N-(3-(S)-Hydroxybutyryl)homoserine lactone; 3-Hydroxy-palmitic acid methyl ester; Ramoplanin A2; Colistin sulfate; Fe3+; AI-2; 3',5'-Cyclic diGMP; CAI-1; 12-Methyltetradecanoic acid; cis-11-Methyl-2-dodecenoic acid; AIP-1; CSP; AIP-2; AIP-3; AIP-4; AgrD1 peptide

Related pathways:
- Oxidative phosphorylation; Peptidoglycan biosynthesis; Nitrogen metabolism; Bacterial chemotaxis; Flagellar assembly; Bacterial secretion system
